One subsystem of blankName (saracardoso/Metabolic_Models), a genome-scale metabolic model of Homo sapiens: 169 reactions and 205 genes.

reaction | equation | compartment | EC | gene rule | PMID
MAR01084 | H+ + leukotriene C4 => 5-L-gamma-glutamyl + LTD4 | extracellular | 2.3.2.2 | GGT5 or GGT1 or GGTLC2 or GGT7 or GGT2P or GGTLC1 or GGT6 | 6122208 Closed in the default model.
MAR01085 | H2O + LTD4 => glycine + leukotriene E4 | extracellular | 3.4.13.19 | DPEP1 or DPEP3 or DPEP2 | 3563417, 6293969 Closed in the default model.
MAR01088 | CoA + H+ + N-acetyl-LTE4 <=> acetyl-CoA + leukotriene E4 | cytosol | 2.3.1.- | ZDHHC6 or HHAT or LPCAT2 or NAT14 or SH3GLB1 or ZDHHC8 or PNPLA3 or NAA10 or PORCN or ZDHHC15 or PLA2G15 or ZDHHC2 or YKT6 or NAT9 or NAA40 or LPCAT3 or NAA50 or NAA60 or LPGAT1 or MBOAT7 or PLAAT2 or NAT10 or ZDHHC4 or ESCO1 or MBOAT2 or NAT8 or LIPT1 or LPCAT1 or ZDHHC7 or ZDHHC5 or ZDHHC1 or ZDHHC12 or ZDHHC3 or ZDHHC19 or NAT16 or ZDHHC16 or ESCO2 or MBOAT1 or LCLAT1 or NAA20 or ZDHHC24 or ZDHHC14 or ZDHHC21 or LPCAT4 or ZDHHC13 or ZDHHC22 or MBOAT4 or ZDHHC20 or DGAT2L6 or ZDHHC23 or SATL1 or ZDHHC17 or ZDHHC9 or ZDHHC11 or GLYATL3 or ZDHHC18 or ZDHHC11B or NAA80 | 9870464, 9755286, 10833489, 9526099
MAR01087 | H+ + leukotriene E4 => 11-trans-LTE4 | cytosol | - | - | -
MAR01091 | CoA + H+ + N-acetyl-LTE4 <=> acetyl-CoA + leukotriene E4 | nucleus | 2.3.1.- | ZDHHC6 or HHAT or LPCAT2 or NAT14 or SH3GLB1 or ZDHHC8 or PNPLA3 or NAA10 or PORCN or ZDHHC15 or PLA2G15 or ZDHHC2 or YKT6 or NAT9 or NAA40 or LPCAT3 or NAA50 or NAA60 or LPGAT1 or MBOAT7 or PLAAT2 or NAT10 or ZDHHC4 or ESCO1 or MBOAT2 or NAT8 or LIPT1 or LPCAT1 or ZDHHC7 or ZDHHC5 or ZDHHC1 or ZDHHC12 or ZDHHC3 or ZDHHC19 or NAT16 or ZDHHC16 or ESCO2 or MBOAT1 or LCLAT1 or NAA20 or ZDHHC24 or ZDHHC14 or ZDHHC21 or LPCAT4 or ZDHHC13 or ZDHHC22 or MBOAT4 or ZDHHC20 or DGAT2L6 or ZDHHC23 or SATL1 or ZDHHC17 or ZDHHC9 or ZDHHC11 or GLYATL3 or ZDHHC18 or ZDHHC11B or NAA80 | 9870464, 9755286, 10833489, 9526099
MAR01093 | 5,6-epoxytetraene + H2O + NADP+ <=> H+ + leukotriene A4 + NADPH + O2 | cytosol | 1.13.11.31, 1.13.11.34 | ALOX5 or ALOX12 | 10224163, 9870464, 11323741
MAR01080 | H2O + leukotriene A4 => leukotriene B4 | cytosol | 3.3.2.6, 3.4.11.6 | LTA4H or RNPEP | 6490615, 2995393
MAR01100 | leukotriene B4 + NAD+ => 12-keto-LTB4 + H+ + NADH | cytosol | 1.1.1.184 | DHRS4 or CBR1 or CBR3 | 9862787, 11368003, 9799565
MAR01107 | 12-keto-LTB4 + H+ + NADPH + O2 => 12-oxo-20-hydroxy-LTB4 + H2O + NADP+ | cytosol | 1.14.13.30 | CYP4F11 or CYP4F22 or CYP4F2 or CYP4F8 or CYP4F3 | 9799565, 9862787, 11368003
MAR01109 | 12-oxo-20-hydroxy-LTB4 + H+ + NADPH + O2 => 12-oxo-20-dihydroxy-LTB4 + H2O + NADP+ | cytosol | 1.14.13.30 | CYP4F11 or CYP4F22 or CYP4F2 or CYP4F8 or CYP4F3 | 9799565, 9862787, 11368003
MAR01111 | 12-oxo-20-dihydroxy-LTB4 + H+ + NADPH + O2 => 12-oxo-20-trihydroxy-LTB4 + H2O + NADP+ | cytosol | 1.14.13.30 | CYP4F11 or CYP4F22 or CYP4F2 or CYP4F8 or CYP4F3 | 9799565, 9862787, 11368003
MAR01114 | 12-oxo-20-carboxy-LTB4 + H+ + H2O <=> 12-oxo-20-trihydroxy-LTB4 | cytosol | - | - | 9799565, 9862787, 11368003
MAR01113 | 12,20-dioxo-LTB4 + H2O <=> 12-oxo-20-dihydroxy-LTB4 | cytosol | - | - | 9799565, 9862787, 11368003
MAR01119 | 12-keto-LTB4 + GSH <=> 12-oxo-c-LTB3 | cytosol | 2.5.1.18 | MGST1 or GSTO2 or GSTP1 or MGST2 or GSTT2 or GSTZ1 or GSTT2B or GSTM1 or GSTM5 or GSTM3 or MGST3 or PTGES or GSTO1 or HPGDS or GSTM4 or GSTA4 or GSTA3 or GSTA5 or GSTK1 or GSTM2 or GSTA1 or GSTA2 | 8244977
MAR01123 | 10,11-dihydro-12R-hydroxy-LTC4 + NADP+ <=> 12-oxo-c-LTB3 + H+ + NADPH | cytosol | 1.1.1.184 | DHRS4 or CBR1 or CBR3 | 8244977
MAR01228 | 12-keto-LTB4 + H+ + NADH => 10,11-dihydro-12-oxo-LTB4 + NAD+ | cytosol | 1.3.1.- | PTGR1 or HSD17B12 or TECRL | 9862787, 8244977 Closed in the default model.
MAR01231 | 10,11-dihydro-12-oxo-LTB4 + H+ + NADPH => 10,11-dihydro-LTB4 + NADP+ | cytosol | 1.1.1.184 | DHRS4 or CBR1 or CBR3 | 9862787, 8244977 Closed in the default model.
MAR01234 | 10,11-dihydro-LTB4 + H+ + NADPH + O2 => 20-OH-10,11-dihydro-LTB4 + H2O + NADP+ | cytosol | 1.14.13.30 | CYP4F11 or CYP4F22 or CYP4F2 or CYP4F8 or CYP4F3 | 9862787, 8244977 Closed in the default model.
MAR01236 | 20-OH-10,11-dihydro-LTB4 + H+ + NADPH + O2 => 10,11-dihydro-20-dihydroxy-LTB4 + H2O + NADP+ | cytosol | 1.14.13.30 | CYP4F11 or CYP4F22 or CYP4F2 or CYP4F8 or CYP4F3 | 9862787, 8244977 Closed in the default model.
MAR01238 | 10,11-dihydro-20-dihydroxy-LTB4 + H+ + NADPH + O2 => 10,11-dihydro-20-trihydroxy-LTB4 + H2O + NADP+ | cytosol | 1.14.13.30 | CYP4F11 or CYP4F22 or CYP4F2 or CYP4F8 or CYP4F3 | 9862787, 8244977 Closed in the default model.
MAR01241 | 10,11-dihydro-20-trihydroxy-LTB4 => 20-COOH-10,11-dihydro-LTB4 + H+ + H2O | cytosol | - | - | - Closed in the default model.
MAR01244 | 20-COOH-10,11-dihydro-LTB4 + NADP+ => 20-COOH-LTB4 + H+ + NADPH | cytosol | 1.1.1.184 | DHRS4 or CBR1 or CBR3 | 9862787, 8847485 Closed in the default model.
MAR01132 | 20-COOH-LTB4 + 2 H+ + NADH <=> 20-oxo-LTB4 + H2O + NAD+ | cytosol | 1.2.1.3 | ALDH3A2 or ALDH2 or ALDH1B1 or ALDH9A1 or ALDH7A1 | 9799565, 9862787, 11368003
MAR01129 | 20-OH-LTB4 + NAD+ <=> 20-oxo-LTB4 + H+ + NADH | cytosol | 1.1.1.1 | ADHFE1 or ADH6 or ADH1A or ADH7 or ADH1B or ADH5 or ADH4 or ADH1C | 9862787, 11368003, 9799565
MAR01248 | 20-COOH-LTB4 + ATP + CoA => 20-CoA-20-oxo-LTB4 + AMP + PPi | cytosol | 6.2.1.3 | ACSL4 or ACSBG1 or ACSL3 or ACSBG2 or SLC27A2 or ACSL1 or ACSL6 or ACSL5 or MEIKIN | 9784915 Closed in the default model.
MAR01126 | H+ + leukotriene B4 + NADPH + O2 => 20-OH-LTB4 + H2O + NADP+ | cytosol | 1.14.13.30 | CYP4F11 or CYP4F22 or CYP4F2 or CYP4F8 or CYP4F3 | -
MAR01137 | 20-OH-LTB4 + H+ + NADPH + O2 => 20-dihydroxy-LTB4 + H2O + NADP+ | cytosol | 1.14.13.30 | CYP4F11 or CYP4F22 or CYP4F2 or CYP4F8 or CYP4F3 | 9799565, 9862787, 11368003
MAR01139 | 20-dihydroxy-LTB4 + H+ + NADPH + O2 => 20-trihydroxy-LTB4 + H2O + NADP+ | cytosol | 1.14.13.30 | CYP4F11 or CYP4F22 or CYP4F2 or CYP4F8 or CYP4F3 | 9799565, 9862787, 11368003
MAR01081 | GSH + leukotriene A4 => leukotriene C4 | cytosol | 4.4.1.20 | LTC4S | 8052639, 7937884
MAR04796 | H2O + leukotriene C4 => glutamate + LTD4 | cytosol | 2.3.2.2 | GGT5 or GGT1 or GGTLC2 or GGT7 or GGT2P or GGT6 or GGTLC3 | 1968061 Closed in the default model.
MAR01092 | H2O + leukotriene A4 => 12-epi-LTB4 | cytosol | - | - | -
MAR01096 | H+ + leukotriene A4 + NADPH + O2 => 5,6-epoxytetraene + H2O + NADP+ | nucleus | 1.13.11.31, 1.13.11.34 | ALOX5 or ALOX12 | 10224163, 9870464, 11323741
MAR01098 | 13,14-dihydro-15-oxo-lipoxin A4 + NADP+ <=> 15-oxo-lipoxin A4 + H+ + NADPH | cytosol | 1.1.1.- | HSD17B14 or HSD3B7 or DHRS2 or HTATIP2 or RDH10 or MDH1B or RDH12 or CBR4 or CTBP1 or RDH13 or BDH2 or HSD11B1L or SDR9C7 or SDR16C5 or HSD11B2 or SDR42E2 or SDR42E1 or WWOX or AKR1C1 or ADH5 or AKR1B10 or HSD17B11 or AKR1C4 or HSD17B8 or AKR1B15 or RDH14 | 10837478
MAR01097 | 15-oxo-lipoxin A4 + H+ + NADH <=> lipoxin A4 + NAD+ | cytosol | 1.1.1.141 | HPGD | -
MAR01099 | 13,14-dihydro-15-oxo-lipoxin A4 + H+ + NADPH <=> 13,14-dihydro-lipoxin A4 + NADP+ | cytosol | 1.1.1.141 | HPGD | -
MAR01101 | leukotriene B4 + NAD+ => 12-keto-LTB4 + H+ + NADH | mitochondria | 1.1.1.184 | DHRS4 or CBR1 or CBR3 | 9862787, 11368003, 9799565
MAR01120 | 12-keto-LTB4 + GSH <=> 12-oxo-c-LTB3 | mitochondria | 2.5.1.18 | MGST1 or GSTO2 or GSTP1 or MGST2 or GSTT2 or GSTZ1 or GSTT2B or GSTM1 or GSTM5 or GSTM3 or MGST3 or PTGES or GSTO1 or HPGDS or GSTM4 or GSTA4 or GSTA3 or GSTA5 or GSTK1 or GSTM2 or GSTA1 or GSTA2 | 8244977
MAR01124 | 10,11-dihydro-12R-hydroxy-LTC4 + NADP+ <=> 12-oxo-c-LTB3 + H+ + NADPH | mitochondria | 1.1.1.184 | DHRS4 or CBR1 or CBR3 | 8244977
MAR01229 | 12-keto-LTB4 + H+ + NADH => 10,11-dihydro-12-oxo-LTB4 + NAD+ | mitochondria | 1.3.1.- | PTGR1 or HSD17B12 or TECRL | 9862787, 8244977 Closed in the default model.
MAR01232 | 10,11-dihydro-12-oxo-LTB4 + H+ + NADPH => 10,11-dihydro-LTB4 + NADP+ | mitochondria | 1.1.1.184 | DHRS4 or CBR1 or CBR3 | 9862787, 8244977 Closed in the default model.
MAR01102 | leukotriene B4 + NADP+ => 12-keto-LTB4 + H+ + NADPH | mitochondria | 1.1.1.184 | DHRS4 or CBR1 or CBR3 | 7929234, 1326548 Closed in the default model.
MAR01103 | leukotriene B4 + NAD+ => 12-keto-LTB4 + H+ + NADH | endoplasmic reticulum | 1.1.1.184 | DHRS4 or CBR1 or CBR3 | 9862787, 11368003, 9799565
MAR01108 | 12-keto-LTB4 + H+ + NADPH + O2 => 12-oxo-20-hydroxy-LTB4 + H2O + NADP+ | endoplasmic reticulum | 1.14.13.30 | CYP4F11 or CYP4F22 or CYP4F2 or CYP4F8 or CYP4F3 | 9799565, 9862787, 11368003
MAR01110 | 12-oxo-20-hydroxy-LTB4 + H+ + NADPH + O2 => 12-oxo-20-dihydroxy-LTB4 + H2O + NADP+ | endoplasmic reticulum | 1.14.13.30 | CYP4F11 or CYP4F22 or CYP4F2 or CYP4F8 or CYP4F3 | 9799565, 9862787, 11368003
MAR01112 | 12-oxo-20-dihydroxy-LTB4 + H+ + NADPH + O2 => 12-oxo-20-trihydroxy-LTB4 + H2O + NADP+ | endoplasmic reticulum | 1.14.13.30 | CYP4F11 or CYP4F22 or CYP4F2 or CYP4F8 or CYP4F3 | 9799565, 9862787, 11368003
MAR01115 | 12-oxo-20-carboxy-LTB4 + H+ + H2O <=> 12-oxo-20-trihydroxy-LTB4 | endoplasmic reticulum | - | - | 9799565, 9862787, 11368003
MAR01121 | 12-keto-LTB4 + GSH <=> 12-oxo-c-LTB3 | endoplasmic reticulum | 2.5.1.18 | MGST1 or GSTO2 or GSTP1 or MGST2 or GSTT2 or GSTZ1 or GSTT2B or GSTM1 or GSTM5 or GSTM3 or MGST3 or PTGES or GSTO1 or HPGDS or GSTM4 or GSTA4 or GSTA3 or GSTA5 or GSTK1 or GSTM2 or GSTA1 or GSTA2 | 8244977
MAR01105 | leukotriene B4 + NADP+ => 12-keto-LTB4 + H+ + NADPH | peroxisome | 1.1.1.184 | DHRS4 or CBR1 or CBR3 | 7929234, 1326548
MAR01122 | 12-keto-LTB4 + GSH <=> 12-oxo-c-LTB3 | peroxisome | 2.5.1.18 | MGST1 or GSTO2 or GSTP1 or MGST2 or GSTT2 or GSTZ1 or GSTT2B or GSTM1 or GSTM5 or GSTM3 or MGST3 or PTGES or GSTO1 or HPGDS or GSTM4 or GSTA4 or GSTA3 or GSTA5 or GSTK1 or GSTM2 or GSTA1 or GSTA2 | 8244977
MAR01125 | 10,11-dihydro-12R-hydroxy-LTC4 + NADP+ <=> 12-oxo-c-LTB3 + H+ + NADPH | peroxisome | 1.1.1.184 | DHRS4 or CBR1 or CBR3 | 8244977
MAR01230 | 12-keto-LTB4 + H+ + NADH => 10,11-dihydro-12-oxo-LTB4 + NAD+ | peroxisome | 1.3.1.- | PTGR1 or HSD17B12 or TECRL | 9862787, 8244977
MAR01233 | 10,11-dihydro-12-oxo-LTB4 + H+ + NADPH => 10,11-dihydro-LTB4 + NADP+ | peroxisome | 1.1.1.184 | DHRS4 or CBR1 or CBR3 | 9862787, 8244977 Closed in the default model.
MAR01282 | 10,11-dihydro-12-epi-LTB4 + NADP+ <=> 10,11-dihydro-12-oxo-LTB4 + H+ + NADPH | peroxisome | 1.1.1.184 | DHRS4 or CBR1 or CBR3 | -
MAR01106 | leukotriene B4 + NAD+ => 12-keto-LTB4 + H+ + NADH | peroxisome | 1.1.1.184 | DHRS4 or CBR1 or CBR3 | 9862787, 11368003, 9799565 Closed in the default model.
MAR01116 | 12-oxo-10,11-dihydro-20-COOH-LTB4 + NADP+ <=> 12-oxo-20-carboxy-LTB4 + H+ + NADPH | cytosol | 1.1.1.184 | DHRS4 or CBR1 or CBR3 | 8244977, 9862787
MAR01117 | 12-oxo-10,11-dihydro-20-COOH-LTB4 + NADP+ <=> 12-oxo-20-carboxy-LTB4 + H+ + NADPH | endoplasmic reticulum | 1.1.1.184 | DHRS4 or CBR1 or CBR3 | 8244977, 9862787
MAR01127 | H+ + leukotriene B4 + NADPH + O2 => 20-OH-LTB4 + H2O + NADP+ | mitochondria | 1.14.13.30 | CYP4F11 or CYP4F22 or CYP4F2 or CYP4F8 or CYP4F3 | -
MAR01130 | 20-OH-LTB4 + NAD+ <=> 20-oxo-LTB4 + H+ + NADH | mitochondria | 1.1.1.1 | ADHFE1 or ADH6 or ADH1A or ADH7 or ADH1B or ADH5 or ADH4 or ADH1C | 9862787, 11368003, 9799565
MAR01133 | 20-COOH-LTB4 + 2 H+ + NADH <=> 20-oxo-LTB4 + H2O + NAD+ | mitochondria | 1.2.1.3 | ALDH3A2 or ALDH2 or ALDH1B1 or ALDH9A1 or ALDH7A1 | 9799565, 9862787, 11368003
MAR01128 | H+ + leukotriene B4 + NADPH + O2 => 20-OH-LTB4 + H2O + NADP+ | endoplasmic reticulum | 1.14.13.30 | CYP4F11 or CYP4F22 or CYP4F2 or CYP4F8 or CYP4F3 | - Closed in the default model.
MAR01131 | 20-OH-LTB4 + NAD+ => 20-oxo-LTB4 + H+ + NADH | endoplasmic reticulum | 1.1.1.1 | ADHFE1 or ADH6 or ADH1A or ADH7 or ADH1B or ADH5 or ADH4 or ADH1C | 9862787, 11368003, 9799565 Closed in the default model.
MAR01138 | 20-OH-LTB4 + H+ + NADPH + O2 => 20-dihydroxy-LTB4 + H2O + NADP+ | endoplasmic reticulum | 1.14.13.30 | CYP4F11 or CYP4F22 or CYP4F2 or CYP4F8 or CYP4F3 | 9799565, 9862787, 11368003 Closed in the default model.
MAR01136 | 20-dihydroxy-LTB4 => 20-oxo-LTB4 + H2O | endoplasmic reticulum | - | - | 9799565, 9862787, 11368003 Closed in the default model.
MAR01140 | 20-dihydroxy-LTB4 + H+ + NADPH + O2 => 20-trihydroxy-LTB4 + H2O + NADP+ | endoplasmic reticulum | 1.14.13.30 | CYP4F11 or CYP4F22 or CYP4F2 or CYP4F8 or CYP4F3 | 9799565, 9862787, 11368003 Closed in the default model.
MAR01134 | 20-COOH-LTB4 + 2 H+ + NADH => 20-oxo-LTB4 + H2O + NAD+ | endoplasmic reticulum | 1.2.1.3 | ALDH3A2 or ALDH2 or ALDH1B1 or ALDH9A1 or ALDH7A1 | 9799565, 9862787, 11368003 Closed in the default model.
MAR01142 | 20-COOH-LTB4 + H+ + H2O => 20-trihydroxy-LTB4 | endoplasmic reticulum | - | - | 9799565, 9862787, 11368003 Closed in the default model.
MAR01146 | 5-oxo-6-trans-LTB4 + H+ + NADPH <=> 6-trans-LTB4 + NADP+ | cytosol | 1.1.1.184 | DHRS4 or CBR1 or CBR3 | 9694844
MAR01147 | 5-oxo-6-trans-LTB4 + H+ + NADPH <=> 6-trans-LTB4 + NADP+ | mitochondria | 1.1.1.184 | DHRS4 or CBR1 or CBR3 | 9694844
MAR01148 | 5-oxo-6-trans-LTB4 + H+ + NADPH <=> 6-trans-LTB4 + NADP+ | peroxisome | 1.1.1.184 | DHRS4 or CBR1 or CBR3 | 9694844
MAR01149 | 5-oxo-6-trans-LTB4 + H+ + NADPH <=> 6,7-dihydro-5-oxo-LTB4 + NADP+ | cytosol | - | CYP3A43 or CYP2D6 or CYP3A5 or CYP2C18 or CYP2E1 or CYP2J2 or CYP19A1 or CYP1B1 or CYP2C9 or CYP2C8 or CYP1A1 or CYP1A2 or CYP4B1 or CYP2U1 or CYP3A4 or CYP3A7 or CYP2S1 or CYP4F11 or CYP4Z1 or CYP4F12 or CYP4X1 or CYP4F8 or CYP2B6 or CYP2F1 or CYP2A13 or CYP2A7 or CYP2A6 or CYP3A7-CYP3A51P | -
MAR01153 | 6,7-dihydro-5-oxo-LTB4 + H+ + NADPH <=> 6,7-dihydro-LTB4 + NADP+ | cytosol | 1.14.14.1 | CYP3A43 or CYP2D6 or CYP3A5 or CYP2C18 or CYP2E1 or CYP2J2 or CYP19A1 or CYP1B1 or CYP2C9 or CYP2C8 or CYP1A1 or CYP1A2 or CYP4B1 or CYP2U1 or CYP3A4 or CYP3A7 or CYP2C19 or CYP2S1 or CYP4F11 or CYP4Z1 or CYP4F12 or CYP4X1 or CYP4F8 or CYP2B6 or CYP2F1 or CYP2A13 or CYP2A7 or CYP2A6 or CYP3A7-CYP3A51P | 9694844
MAR01157 | 5-oxo-12(R)-hydroxy-eicosa-(8E,10E,14Z)-trienoyl-CoA + AMP + PPi <=> 6,7-dihydro-5-oxo-LTB4 + ATP + CoA | cytosol | 6.2.1.3 | ACSL4 or ACSBG1 or ACSL3 or ACSBG2 or SLC27A2 or ACSL1 or ACSL6 or ACSL5 or MEIKIN | 9784915
MAR01150 | 5-oxo-6-trans-LTB4 + H+ + NADPH <=> 6,7-dihydro-5-oxo-LTB4 + NADP+ | mitochondria | - | CYP3A43 or CYP2D6 or CYP3A5 or CYP2C18 or CYP2E1 or CYP2J2 or CYP19A1 or CYP1B1 or CYP2C9 or CYP2C8 or CYP1A1 or CYP1A2 or CYP4B1 or CYP2U1 or CYP3A4 or CYP3A7 or CYP2S1 or CYP4F11 or CYP4Z1 or CYP4F12 or CYP4X1 or CYP4F8 or CYP2B6 or CYP2F1 or CYP2A13 or CYP2A7 or CYP2A6 or CYP3A7-CYP3A51P | -
MAR01154 | 6,7-dihydro-5-oxo-LTB4 + H+ + NADPH <=> 6,7-dihydro-LTB4 + NADP+ | mitochondria | 1.14.14.1 | CYP3A43 or CYP2D6 or CYP3A5 or CYP2C18 or CYP2E1 or CYP2J2 or CYP19A1 or CYP1B1 or CYP2C9 or CYP2C8 or CYP1A1 or CYP1A2 or CYP4B1 or CYP2U1 or CYP3A4 or CYP3A7 or CYP2C19 or CYP2S1 or CYP4F11 or CYP4Z1 or CYP4F12 or CYP4X1 or CYP4F8 or CYP2B6 or CYP2F1 or CYP2A13 or CYP2A7 or CYP2A6 or CYP3A7-CYP3A51P | 9694844
MAR01151 | 5-oxo-6-trans-LTB4 + H+ + NADPH <=> 6,7-dihydro-5-oxo-LTB4 + NADP+ | endoplasmic reticulum | - | CYP3A43 or CYP2D6 or CYP3A5 or CYP2C18 or CYP2E1 or CYP2J2 or CYP19A1 or CYP1B1 or CYP2C9 or CYP2C8 or CYP1A1 or CYP1A2 or CYP4B1 or CYP2U1 or CYP3A4 or CYP3A7 or CYP2S1 or CYP4F11 or CYP4Z1 or CYP4F12 or CYP4X1 or CYP4F8 or CYP2B6 or CYP2F1 or CYP2A13 or CYP2A7 or CYP2A6 or CYP3A7-CYP3A51P | -
MAR01155 | 6,7-dihydro-5-oxo-LTB4 + H+ + NADPH <=> 6,7-dihydro-LTB4 + NADP+ | endoplasmic reticulum | 1.14.14.1 | CYP3A43 or CYP2D6 or CYP3A5 or CYP2C18 or CYP2E1 or CYP2J2 or CYP19A1 or CYP1B1 or CYP2C9 or CYP2C8 or CYP1A1 or CYP1A2 or CYP4B1 or CYP2U1 or CYP3A4 or CYP3A7 or CYP2C19 or CYP2S1 or CYP4F11 or CYP4Z1 or CYP4F12 or CYP4X1 or CYP4F8 or CYP2B6 or CYP2F1 or CYP2A13 or CYP2A7 or CYP2A6 or CYP3A7-CYP3A51P | 9694844
MAR01159 | 5-oxo-12(R)-hydroxy-eicosa-(8E,10E,14Z)-trienoyl-CoA + AMP + PPi <=> 6,7-dihydro-5-oxo-LTB4 + ATP + CoA | endoplasmic reticulum | 6.2.1.3 | ACSL4 or ACSBG1 or ACSL3 or ACSBG2 or SLC27A2 or ACSL1 or ACSL6 or ACSL5 or MEIKIN | 9784915
MAR01152 | 5-oxo-6-trans-LTB4 + H+ + NADPH <=> 6,7-dihydro-5-oxo-LTB4 + NADP+ | peroxisome | - | CYP3A43 or CYP2D6 or CYP3A5 or CYP2C18 or CYP2E1 or CYP2J2 or CYP19A1 or CYP1B1 or CYP2C9 or CYP2C8 or CYP1A1 or CYP1A2 or CYP4B1 or CYP2U1 or CYP3A4 or CYP3A7 or CYP2S1 or CYP4F11 or CYP4Z1 or CYP4F12 or CYP4X1 or CYP4F8 or CYP2B6 or CYP2F1 or CYP2A13 or CYP2A7 or CYP2A6 or CYP3A7-CYP3A51P | -
MAR01156 | 6,7-dihydro-5-oxo-LTB4 + H+ + NADPH <=> 6,7-dihydro-LTB4 + NADP+ | peroxisome | 1.14.14.1 | CYP3A43 or CYP2D6 or CYP3A5 or CYP2C18 or CYP2E1 or CYP2J2 or CYP19A1 or CYP1B1 or CYP2C9 or CYP2C8 or CYP1A1 or CYP1A2 or CYP4B1 or CYP2U1 or CYP3A4 or CYP3A7 or CYP2C19 or CYP2S1 or CYP4F11 or CYP4Z1 or CYP4F12 or CYP4X1 or CYP4F8 or CYP2B6 or CYP2F1 or CYP2A13 or CYP2A7 or CYP2A6 or CYP3A7-CYP3A51P | 9694844
MAR01158 | 5-oxo-12(R)-hydroxy-eicosa-(8E,10E,14Z)-trienoyl-CoA + AMP + PPi => 6,7-dihydro-5-oxo-LTB4 + ATP + CoA | mitochondria | 6.2.1.3 | ACSL4 or ACSBG1 or ACSL3 or ACSBG2 or SLC27A2 or ACSL1 or ACSL6 or ACSL5 or MEIKIN | 9784915 Closed in the default model.
MAR01160 | 5-oxo-12(R)-hydroxy-eicosa-(8E,10E,14Z)-trienoyl-CoA + AMP + PPi => 6,7-dihydro-5-oxo-LTB4 + ATP + CoA | peroxisome | 6.2.1.3 | ACSL4 or ACSBG1 or ACSL3 or ACSBG2 or SLC27A2 or ACSL1 or ACSL6 or ACSL5 or MEIKIN | 9784915 Closed in the default model.
MAR01161 | 5-oxo-12(R)-hydroxy-eicosa-(8E,10E,14Z)-trienoyl-CoA + O2 => 5-oxo-12(R)-hydroxy-eicosa-(2E,8E,10E,14Z)-tetraenoyl-CoA + H2O2 | mitochondria | 1.3.3.6 | ACOX3 or ACOX1 | 7649996
MAR01163 | 5-oxo-12(R)-hydroxy-eicosa-(2E,8E,10E,14Z)-tetraenoyl-CoA + H2O => 3(S),12(R)-dihydroxy-5-oxo-eicosa-(8E,10E,14Z)-trienoyl-CoA | mitochondria | 4.2.1.17 | HADHA and EHHADH and ECHS1 | 7649996
MAR01165 | 3(S),12(R)-dihydroxy-5-oxo-eicosa-(8E,10E,14Z)-trienoyl-CoA + NAD+ => 3,5-dioxo-12(R)-hydroxy-eicosa-(8E,10E,14Z)-trienoyl-CoA + H+ + NADH | mitochondria | 1.1.1.35, 1.1.1.211 | HSD17B10 and HADHA and HADH | 7649996
MAR01167 | 3,5-dioxo-12(R)-hydroxy-eicosa-(8E,10E,14Z)-trienoyl-CoA + CoA => 3-oxo-10(R)-hydroxy-octadeca-(6E,8E,12Z)-trienoyl-CoA + acetyl-CoA | mitochondria | 2.3.1.16, 1.1.1.211 | HADHA and HADHB and ACAA2 | 7649996
MAR01170 | 3-oxo-10(R)-hydroxy-octadeca-(6E,8E,12Z)-trienoyl-CoA + H2O => 3-oxo-10(R)-hydroxy-octadeca-(6E,8E,12Z)-trienoate + CoA + H+ | mitochondria | 3.1.2.2 | ACOT7 or ACOT2 or BAAT or ACOT4 or ACOT1 or ACOT6 | 11673457
MAR01162 | 5-oxo-12(R)-hydroxy-eicosa-(8E,10E,14Z)-trienoyl-CoA + O2 => 5-oxo-12(R)-hydroxy-eicosa-(2E,8E,10E,14Z)-tetraenoyl-CoA + H2O2 | peroxisome | 1.3.3.6 | ACOX3 or ACOX1 | 7649996
MAR01164 | 5-oxo-12(R)-hydroxy-eicosa-(2E,8E,10E,14Z)-tetraenoyl-CoA + H2O => 3(S),12(R)-dihydroxy-5-oxo-eicosa-(8E,10E,14Z)-trienoyl-CoA | peroxisome | 4.2.1.17 | HADHA and EHHADH and ECI1 and ECI2 | 7649996
MAR01166 | 3(S),12(R)-dihydroxy-5-oxo-eicosa-(8E,10E,14Z)-trienoyl-CoA + NAD+ => 3,5-dioxo-12(R)-hydroxy-eicosa-(8E,10E,14Z)-trienoyl-CoA + H+ + NADH | peroxisome | 1.1.1.35, 1.1.1.211 | ACAA1 and EHHADH and HSD17B4 | 7649996
MAR01168 | 3,5-dioxo-12(R)-hydroxy-eicosa-(8E,10E,14Z)-trienoyl-CoA + CoA => 3-oxo-10(R)-hydroxy-octadeca-(6E,8E,12Z)-trienoyl-CoA + acetyl-CoA | peroxisome | 2.3.1.16 | ACAA1 and MYO5B | 7649996
MAR01171 | 3-oxo-10(R)-hydroxy-octadeca-(6E,8E,12Z)-trienoyl-CoA + H2O => 3-oxo-10(R)-hydroxy-octadeca-(6E,8E,12Z)-trienoate + CoA + H+ | peroxisome | 3.1.2.2 | ACOT7 or ACOT2 or BAAT or ACOT4 or ACOT1 or ACOT6 | 11673457
MAR01186 | 5-oxo-(6E)-12-epi-LTB4 <=> 5-oxo-12-HETE | cytosol | - | - | 1326548, 7929234
MAR01190 | 5-oxo-(6E)-12-epi-LTB4 + H+ + NADPH <=> 6-trans-12-epi-LTB4 + NADP+ | cytosol | 1.1.1.184 | DHRS4 or CBR1 or CBR3 | 9694844
MAR01191 | 5-oxo-(6E)-12-epi-LTB4 + H+ + NADPH <=> 6-trans-12-epi-LTB4 + NADP+ | mitochondria | 1.1.1.184 | DHRS4 or CBR1 or CBR3 | 9694844
MAR01192 | 5-oxo-(6E)-12-epi-LTB4 + H+ + NADPH <=> 6-trans-12-epi-LTB4 + NADP+ | peroxisome | 1.1.1.184 | DHRS4 or CBR1 or CBR3 | 9694844
MAR01193 | 5-oxo-(6E)-12-epi-LTB4 + H+ + NADPH <=> 6,7-dihydro-5-oxo-12-epi-LTB4 + NADP+ | cytosol | 1.14.14.1 | CYP3A43 or CYP2D6 or CYP3A5 or CYP2C18 or CYP2E1 or CYP2J2 or CYP19A1 or CYP1B1 or CYP2C9 or CYP2C8 or CYP1A1 or CYP1A2 or CYP4B1 or CYP2U1 or CYP3A4 or CYP3A7 or CYP2C19 or CYP2S1 or CYP4F11 or CYP4Z1 or CYP4F12 or CYP4X1 or CYP4F8 or CYP2B6 or CYP2F1 or CYP2A13 or CYP2A7 or CYP2A6 or CYP3A7-CYP3A51P | 9694844
MAR01197 | 6,7-dihydro-12-epi-LTB4 + NADP+ <=> 6,7-dihydro-5-oxo-12-epi-LTB4 + H+ + NADPH | cytosol | - | - | -
MAR01200 | 5-oxo-12(S)-hydroxy-eicosa-(8E,10E,14Z)-trienoyl-CoA + AMP + PPi <=> 6,7-dihydro-5-oxo-12-epi-LTB4 + ATP + CoA | cytosol | 6.2.1.3 | ACSL4 or ACSBG1 or ACSL3 or ACSBG2 or SLC27A2 or ACSL1 or ACSL6 or ACSL5 or MEIKIN | 9784915
MAR01194 | 5-oxo-(6E)-12-epi-LTB4 + H+ + NADPH <=> 6,7-dihydro-5-oxo-12-epi-LTB4 + NADP+ | mitochondria | 1.14.14.1 | CYP3A43 or CYP2D6 or CYP3A5 or CYP2C18 or CYP2E1 or CYP2J2 or CYP19A1 or CYP1B1 or CYP2C9 or CYP2C8 or CYP1A1 or CYP1A2 or CYP4B1 or CYP2U1 or CYP3A4 or CYP3A7 or CYP2C19 or CYP2S1 or CYP4F11 or CYP4Z1 or CYP4F12 or CYP4X1 or CYP4F8 or CYP2B6 or CYP2F1 or CYP2A13 or CYP2A7 or CYP2A6 or CYP3A7-CYP3A51P | 9694844
MAR01198 | 6,7-dihydro-12-epi-LTB4 + NADP+ <=> 6,7-dihydro-5-oxo-12-epi-LTB4 + H+ + NADPH | mitochondria | - | - | -
MAR01201 | 5-oxo-12(S)-hydroxy-eicosa-(8E,10E,14Z)-trienoyl-CoA + AMP + PPi <=> 6,7-dihydro-5-oxo-12-epi-LTB4 + ATP + CoA | mitochondria | 6.2.1.3 | ACSL4 or ACSBG1 or ACSL3 or ACSBG2 or SLC27A2 or ACSL1 or ACSL6 or ACSL5 or MEIKIN | 9784915
MAR01195 | 5-oxo-(6E)-12-epi-LTB4 + H+ + NADPH <=> 6,7-dihydro-5-oxo-12-epi-LTB4 + NADP+ | endoplasmic reticulum | 1.14.14.1 | CYP3A43 or CYP2D6 or CYP3A5 or CYP2C18 or CYP2E1 or CYP2J2 or CYP19A1 or CYP1B1 or CYP2C9 or CYP2C8 or CYP1A1 or CYP1A2 or CYP4B1 or CYP2U1 or CYP3A4 or CYP3A7 or CYP2C19 or CYP2S1 or CYP4F11 or CYP4Z1 or CYP4F12 or CYP4X1 or CYP4F8 or CYP2B6 or CYP2F1 or CYP2A13 or CYP2A7 or CYP2A6 or CYP3A7-CYP3A51P | 9694844
MAR01202 | 5-oxo-12(S)-hydroxy-eicosa-(8E,10E,14Z)-trienoyl-CoA + AMP + PPi <=> 6,7-dihydro-5-oxo-12-epi-LTB4 + ATP + CoA | endoplasmic reticulum | 6.2.1.3 | ACSL4 or ACSBG1 or ACSL3 or ACSBG2 or SLC27A2 or ACSL1 or ACSL6 or ACSL5 or MEIKIN | 9784915
MAR01196 | 5-oxo-(6E)-12-epi-LTB4 + H+ + NADPH <=> 6,7-dihydro-5-oxo-12-epi-LTB4 + NADP+ | peroxisome | 1.14.14.1 | CYP3A43 or CYP2D6 or CYP3A5 or CYP2C18 or CYP2E1 or CYP2J2 or CYP19A1 or CYP1B1 or CYP2C9 or CYP2C8 or CYP1A1 or CYP1A2 or CYP4B1 or CYP2U1 or CYP3A4 or CYP3A7 or CYP2C19 or CYP2S1 or CYP4F11 or CYP4Z1 or CYP4F12 or CYP4X1 or CYP4F8 or CYP2B6 or CYP2F1 or CYP2A13 or CYP2A7 or CYP2A6 or CYP3A7-CYP3A51P | 9694844
MAR01199 | 6,7-dihydro-12-epi-LTB4 + NADP+ <=> 6,7-dihydro-5-oxo-12-epi-LTB4 + H+ + NADPH | peroxisome | - | - | -
MAR01203 | 5-oxo-12(S)-hydroxy-eicosa-(8E,10E,14Z)-trienoyl-CoA + AMP + PPi <=> 6,7-dihydro-5-oxo-12-epi-LTB4 + ATP + CoA | peroxisome | 6.2.1.3 | ACSL4 or ACSBG1 or ACSL3 or ACSBG2 or SLC27A2 or ACSL1 or ACSL6 or ACSL5 or MEIKIN | 9784915
MAR01204 | 5-oxo-12(S)-hydroxy-eicosa-(8E,10E,14Z)-trienoyl-CoA + O2 => 5-oxo-12(S)-hydroxy-eicosa-(2E,8E,10E,14Z)-tetraenoyl-CoA + H2O2 | mitochondria | 1.3.3.6 | ACOX3 or ACOX1 | 7649996
MAR01206 | 5-oxo-12(S)-hydroxy-eicosa-(2E,8E,10E,14Z)-tetraenoyl-CoA + H2O => 3(S),12(S)-dihydroxy-5-oxo-eicosa-(8E,10E,14Z)-trienoyl-CoA | mitochondria | 4.2.1.17 | HADHA and EHHADH and ECHS1 | 7649996
MAR01208 | 3(S),12(S)-dihydroxy-5-oxo-eicosa-(8E,10E,14Z)-trienoyl-CoA + NAD+ => 3,5-dioxo-12(S)-hydroxy-eicosa-(8E,10E,14Z)-trienoyl-CoA + H+ + NADH | mitochondria | 1.1.1.35, 1.1.1.211 | HSD17B10 and HADHA and HADH | 7649996
MAR01210 | 3,5-dioxo-12(S)-hydroxy-eicosa-(8E,10E,14Z)-trienoyl-CoA + CoA => 3-oxo-10(S)-hydroxy-octadeca-(6E,8E,12Z)-trienoyl-CoA + acetyl-CoA | mitochondria | 2.3.1.16, 1.1.1.211 | HADHA and HADHB and ACAA2 | 7649996
MAR01212 | 3-oxo-10(S)-hydroxy-octadeca-(6E,8E,12Z)-trienoyl-CoA + H2O => 3-oxo-10(S)-hydroxy-octadeca-(6E,8E,12Z)-trienoate + CoA + H+ | mitochondria | 3.1.2.2 | ACOT7 or ACOT2 or BAAT or ACOT4 or ACOT1 or ACOT6 | 11673457
MAR01205 | 5-oxo-12(S)-hydroxy-eicosa-(8E,10E,14Z)-trienoyl-CoA + O2 => 5-oxo-12(S)-hydroxy-eicosa-(2E,8E,10E,14Z)-tetraenoyl-CoA + H2O2 | peroxisome | 1.3.3.6 | ACOX3 or ACOX1 | 7649996
MAR01207 | 5-oxo-12(S)-hydroxy-eicosa-(2E,8E,10E,14Z)-tetraenoyl-CoA + H2O => 3(S),12(S)-dihydroxy-5-oxo-eicosa-(8E,10E,14Z)-trienoyl-CoA | peroxisome | 4.2.1.17 | HADHA and EHHADH and ECI1 and ECI2 | 7649996
MAR01209 | 3(S),12(S)-dihydroxy-5-oxo-eicosa-(8E,10E,14Z)-trienoyl-CoA + NAD+ => 3,5-dioxo-12(S)-hydroxy-eicosa-(8E,10E,14Z)-trienoyl-CoA + H+ + NADH | peroxisome | 1.1.1.35, 1.1.1.211 | ACAA1 and EHHADH and HSD17B4 | 7649996
MAR01211 | 3,5-dioxo-12(S)-hydroxy-eicosa-(8E,10E,14Z)-trienoyl-CoA + CoA => 3-oxo-10(S)-hydroxy-octadeca-(6E,8E,12Z)-trienoyl-CoA + acetyl-CoA | peroxisome | 2.3.1.16 | ACAA1 and MYO5B | 7649996
MAR01213 | 3-oxo-10(S)-hydroxy-octadeca-(6E,8E,12Z)-trienoyl-CoA + H2O => 3-oxo-10(S)-hydroxy-octadeca-(6E,8E,12Z)-trienoate + CoA + H+ | peroxisome | 3.1.2.2 | ACOT7 or ACOT2 or BAAT or ACOT4 or ACOT1 or ACOT6 | 11673457
MAR01245 | 20-COOH-10,11-dihydro-LTB4 + NADP+ => 20-COOH-LTB4 + H+ + NADPH | mitochondria | 1.1.1.184 | DHRS4 or CBR1 or CBR3 | 9862787, 8847485 Closed in the default model.
MAR01247 | 20-COOH-LTB4 + CoA + FAD + H2O + NAD+ => 18-COOH-LTB4 + acetyl-CoA + FADH2 + H+ + NADH | mitochondria | - | - | -
MAR01249 | 20-COOH-LTB4 + ATP + CoA <=> 20-CoA-20-oxo-LTB4 + AMP + PPi | mitochondria | 6.2.1.3 | ACSL4 or ACSBG1 or ACSL3 or ACSBG2 or SLC27A2 or ACSL1 or ACSL6 or ACSL5 or MEIKIN | 9784915
MAR01253 | 20-CoA-20-oxo-LTB4 + O2 => (18E)-20-oxo-20-CoA-LTB4 + H2O2 | mitochondria | 1.3.3.6 | ACOX3 or ACOX1 | 12054595
MAR01255 | (18E)-20-oxo-20-CoA-LTB4 + H2O => 20-CoA-20-oxo-18r-hydroxy-LTB4 | mitochondria | 4.2.1.17 | HADHA and EHHADH and ECHS1 | 12054595
MAR01257 | 20-CoA-20-oxo-18r-hydroxy-LTB4 + NAD+ => 18,20-dioxo-20-CoA-LTB4 + H+ + NADH | mitochondria | 1.1.1.35, 1.1.1.211 | HSD17B10 and HADHA and HADH | 12054595
MAR01259 | 18,20-dioxo-20-CoA-LTB4 + CoA => 18-CoA-18-oxo-dinor-LTB4 + acetyl-CoA | mitochondria | 2.3.1.16, 1.1.1.211 | HADHA and HADHB and ACAA2 | 12054595
MAR01261 | 18-CoA-18-oxo-dinor-LTB4 + H2O => CoA + H+ + omega-carboxy-trinor-LTB4 | mitochondria | 3.1.2.2 | ACOT7 or ACOT2 or BAAT or ACOT4 or ACOT1 or ACOT6 | 11673457
MAR01246 | 20-COOH-10,11-dihydro-LTB4 + NADP+ => 20-COOH-LTB4 + H+ + NADPH | peroxisome | 1.1.1.184 | DHRS4 or CBR1 or CBR3 | 9862787, 8847485 Closed in the default model.
MAR01251 | 20-COOH-LTB4 + ATP + CoA <=> 20-CoA-20-oxo-LTB4 + AMP + PPi | peroxisome | 6.2.1.3 | ACSL4 or ACSBG1 or ACSL3 or ACSBG2 or SLC27A2 or ACSL1 or ACSL6 or ACSL5 or MEIKIN | 9784915
MAR01254 | 20-CoA-20-oxo-LTB4 + O2 => (18E)-20-oxo-20-CoA-LTB4 + H2O2 | peroxisome | 1.3.3.6 | ACOX3 or ACOX1 | 12054595
MAR01256 | (18E)-20-oxo-20-CoA-LTB4 + H2O => 20-CoA-20-oxo-18r-hydroxy-LTB4 | peroxisome | 4.2.1.17 | HADHA and EHHADH and ECI1 and ECI2 | 12054595
MAR01258 | 20-CoA-20-oxo-18r-hydroxy-LTB4 + NAD+ => 18,20-dioxo-20-CoA-LTB4 + H+ + NADH | peroxisome | 1.1.1.35, 1.1.1.211 | ACAA1 and EHHADH and HSD17B4 | 12054595
MAR01260 | 18,20-dioxo-20-CoA-LTB4 + CoA => 18-CoA-18-oxo-dinor-LTB4 + acetyl-CoA | peroxisome | 2.3.1.16 | ACAA1 and MYO5B | 12054595
MAR01262 | 18-CoA-18-oxo-dinor-LTB4 + H2O => CoA + H+ + omega-carboxy-trinor-LTB4 | peroxisome | 3.1.2.2 | ACOT7 or ACOT2 or BAAT or ACOT4 or ACOT1 or ACOT6 | 11673457
MAR01250 | 20-COOH-LTB4 + ATP + CoA => 20-CoA-20-oxo-LTB4 + AMP + PPi | endoplasmic reticulum | 6.2.1.3 | ACSL4 or ACSBG1 or ACSL3 or ACSBG2 or SLC27A2 or ACSL1 or ACSL6 or ACSL5 or MEIKIN | 9784915 Closed in the default model.
MAR01263 | 10,11-dihydro-LTB4-CoA + AMP + PPi => 10,11-dihydro-LTB4 + ATP + CoA | cytosol | 6.2.1.3 | ACSL4 or ACSBG1 or ACSL3 or ACSBG2 or SLC27A2 or ACSL1 or ACSL6 or ACSL5 or MEIKIN | 9784915 Closed in the default model.
MAR01264 | 10,11-dihydro-LTB4-CoA + AMP + PPi => 10,11-dihydro-LTB4 + ATP + CoA | mitochondria | 6.2.1.3 | ACSL4 or ACSBG1 or ACSL3 or ACSBG2 or SLC27A2 or ACSL1 or ACSL6 or ACSL5 or MEIKIN | 9784915 Closed in the default model.
MAR01265 | 10,11-dihydro-LTB4-CoA + AMP + PPi => 10,11-dihydro-LTB4 + ATP + CoA | endoplasmic reticulum | 6.2.1.3 | ACSL4 or ACSBG1 or ACSL3 or ACSBG2 or SLC27A2 or ACSL1 or ACSL6 or ACSL5 or MEIKIN | 9784915 Closed in the default model.
MAR01235 | 10,11-dihydro-LTB4 + H+ + NADPH + O2 => 20-OH-10,11-dihydro-LTB4 + H2O + NADP+ | endoplasmic reticulum | 1.14.13.30 | CYP4F11 or CYP4F22 or CYP4F2 or CYP4F8 or CYP4F3 | 9862787, 8244977 Closed in the default model.
MAR01237 | 20-OH-10,11-dihydro-LTB4 + H+ + NADPH + O2 => 10,11-dihydro-20-dihydroxy-LTB4 + H2O + NADP+ | endoplasmic reticulum | 1.14.13.30 | CYP4F11 or CYP4F22 or CYP4F2 or CYP4F8 or CYP4F3 | 9862787, 8244977 Closed in the default model.
MAR01239 | 10,11-dihydro-20-dihydroxy-LTB4 + H+ + NADPH + O2 => 10,11-dihydro-20-trihydroxy-LTB4 + H2O + NADP+ | endoplasmic reticulum | 1.14.13.30 | CYP4F11 or CYP4F22 or CYP4F2 or CYP4F8 or CYP4F3 | 9862787, 8244977 Closed in the default model.
MAR01266 | 10,11-dihydro-LTB4-CoA + AMP + PPi => 10,11-dihydro-LTB4 + ATP + CoA | peroxisome | 6.2.1.3 | ACSL4 or ACSBG1 or ACSL3 or ACSBG2 or SLC27A2 or ACSL1 or ACSL6 or ACSL5 or MEIKIN | 9784915 Closed in the default model.
MAR01270 | 10,11-dihydro-LTB4-CoA + O2 => 5(S),12(R)-dihydroxy-eicosa-2,8-trans-6,14-cis-tetraenoyl-CoA + H2O2 | mitochondria | 1.3.3.6 | ACOX3 or ACOX1 | 11368003, 9862787
MAR01272 | 5(S),12(R)-dihydroxy-eicosa-2,8-trans-6,14-cis-tetraenoyl-CoA + H2O => 3(S),5(S),12(R)-trihydroxy-eicosa-8-trans-6,14-cis-trienoyl-CoA | mitochondria | 4.2.1.17 | HADHA and EHHADH and ECHS1 | 11368003, 9862787
MAR01274 | 3(S),5(S),12(R)-trihydroxy-eicosa-8-trans-6,14-cis-trienoyl-CoA + NAD+ => 3-oxo-5(S),12(R)-dihydroxy-eicosa-8-trans-6,14-cis-trienoyl-CoA + H+ + NADH | mitochondria | 1.1.1.35, 1.1.1.211 | HSD17B10 and HADHA and HADH | 11368003, 9862787
MAR01276 | 3-oxo-5(S),12(R)-dihydroxy-eicosa-8-trans-6,14-cis-trienoyl-CoA + CoA => 3(S),10(R)-OH-octadeca-6-trans-4,12-cis-trienoyl-CoA + acetyl-CoA | mitochondria | 2.3.1.16, 1.1.1.211 | HADHA and HADHB and ACAA2 | 9862787, 11368003
MAR01278 | 3(S),10(R)-OH-octadeca-6-trans-4,12-cis-trienoyl-CoA + H2O => 3(S),10(R)-OH-octadeca-6-trans-4,12-cis-trienoate + CoA + H+ | mitochondria | 3.1.2.2 | ACOT7 or ACOT2 or BAAT or ACOT4 or ACOT1 or ACOT6 | 11673457
MAR01271 | 10,11-dihydro-LTB4-CoA + O2 => 5(S),12(R)-dihydroxy-eicosa-2,8-trans-6,14-cis-tetraenoyl-CoA + H2O2 | peroxisome | 1.3.3.6 | ACOX3 or ACOX1 | 11368003, 9862787
MAR01273 | 5(S),12(R)-dihydroxy-eicosa-2,8-trans-6,14-cis-tetraenoyl-CoA + H2O => 3(S),5(S),12(R)-trihydroxy-eicosa-8-trans-6,14-cis-trienoyl-CoA | peroxisome | 4.2.1.17 | HADHA and EHHADH and ECI1 and ECI2 | 11368003, 9862787
MAR01275 | 3(S),5(S),12(R)-trihydroxy-eicosa-8-trans-6,14-cis-trienoyl-CoA + NAD+ => 3-oxo-5(S),12(R)-dihydroxy-eicosa-8-trans-6,14-cis-trienoyl-CoA + H+ + NADH | peroxisome | 1.1.1.35, 1.1.1.211 | ACAA1 and EHHADH and HSD17B4 | 11368003, 9862787
MAR01277 | 3-oxo-5(S),12(R)-dihydroxy-eicosa-8-trans-6,14-cis-trienoyl-CoA + CoA => 3(S),10(R)-OH-octadeca-6-trans-4,12-cis-trienoyl-CoA + acetyl-CoA | peroxisome | 2.3.1.16 | ACAA1 and MYO5B | 9862787, 11368003
MAR01279 | 3(S),10(R)-OH-octadeca-6-trans-4,12-cis-trienoyl-CoA + H2O => 3(S),10(R)-OH-octadeca-6-trans-4,12-cis-trienoate + CoA + H+ | peroxisome | 3.1.2.2 | ACOT7 or ACOT2 or BAAT or ACOT4 or ACOT1 or ACOT6 | 11673457
MAR01280 | 10,11-dihydro-12-epi-LTB4 + NADP+ => 10,11-dihydro-12-oxo-LTB4 + H+ + NADPH | cytosol | 1.1.1.184 | DHRS4 or CBR1 or CBR3 | - Closed in the default model.
MAR01281 | 10,11-dihydro-12-epi-LTB4 + NADP+ => 10,11-dihydro-12-oxo-LTB4 + H+ + NADPH | mitochondria | 1.1.1.184 | DHRS4 or CBR1 or CBR3 | - Closed in the default model.
MAR01285 | 10,11-dihydro-12-epi-LTB4 => 10,11-dihydro-LTB4 | cytosol | - | - | 9862787, 8244977 Closed in the default model.
MAR01287 | H+ + leukotriene E4 + NADPH + O2 => 20-hydroxy-LTE4 + H2O + NADP+ | peroxisome | 1.14.13.34 | - | 12054595
MAR01288 | 20-hydroxy-LTE4 + NAD+ => 20-oxo-LTE4 + H+ + NADH | peroxisome | 1.1.1.1 | ADHFE1 or ADH6 or ADH1A or ADH7 or ADH1B or ADH5 or ADH4 or ADH1C | 12054595
MAR01289 | 20-oxo-LTE4 + H2O + NAD+ => 20-COOH-LTE4 + 2 H+ + NADH | peroxisome | 1.2.1.3 | ALDH3A2 or ALDH2 or ALDH1B1 or ALDH9A1 or ALDH7A1 | 12054595
MAR01290 | 20-COOH-LTE4-CoA + AMP + PPi <=> 20-COOH-LTE4 + ATP + CoA | peroxisome | 6.2.1.3 | ACSL4 or ACSBG1 or ACSL3 or ACSBG2 or SLC27A2 or ACSL1 or ACSL6 or ACSL5 or MEIKIN | 9784915
MAR01291 | 20-COOH-LTE4-CoA + O2 => (18E)-20-oxo-20-CoA-LTE4 + H2O2 | peroxisome | 1.3.3.6 | ACOX3 or ACOX1 | 12054595
MAR01292 | (18E)-20-oxo-20-CoA-LTE4 + H2O => 18(R)-hydroxy-20-oxo-20-CoA-LTE4 | peroxisome | 4.2.1.17 | HADHA and EHHADH and ECI1 and ECI2 | 12054595
MAR01293 | 18(R)-hydroxy-20-oxo-20-CoA-LTE4 + NAD+ => 20-COOH-18-oxo-LTE4-CoA + H+ + NADH | peroxisome | 1.1.1.35, 1.1.1.211 | ACAA1 and EHHADH and HSD17B4 | 12054595, 12054595
MAR01294 | 20-COOH-18-oxo-LTE4-CoA + CoA => acetyl-CoA + omega-COOH-dinor-LTE4-CoA | peroxisome | 2.3.1.16 | ACAA1 and MYO5B | 12054595
MAR01295 | 18-COOH-LTE4 + CoA + H+ <=> H2O + omega-COOH-dinor-LTE4-CoA | peroxisome | 3.1.2.2 | ACOT7 or ACOT2 or BAAT or ACOT4 or ACOT1 or ACOT6 | 11673457
MAR01296 | O2 + omega-COOH-dinor-LTE4-CoA => 18-COOH-(16E)-dinor-LTE5-CoA + H2O2 | peroxisome | 1.3.3.6 | ACAA1 or ACOX3 or ACOX1 or ACOX2 | 12054595
MAR01297 | 18-COOH-(15E)-dinor-LTE4-CoA + NADP+ <=> 18-COOH-(16E)-dinor-LTE5-CoA + H+ + NADPH | peroxisome | 1.3.1.34 | DECR1 or DECR2 | 12054595
MAR01298 | 16e-18-oxo-18-CoA-dinor-LTE4 <=> 18-COOH-(15E)-dinor-LTE4-CoA | peroxisome | 5.3.3.8 | HADHA and EHHADH and ECI1 and ECI2 | 12054595
MAR01299 | 16e-18-oxo-18-CoA-dinor-LTE4 + H2O => 16(S)-hydroxy-18-oxo-18-CoA-LTE4 | peroxisome | 4.2.1.17 | HADHA and EHHADH and ECI1 and ECI2 | 12054595
MAR01300 | 16(S)-hydroxy-18-oxo-18-CoA-LTE4 + NAD+ => 16,18-oxo-18-CoA-dinor-LTE4 + H+ + NADH | peroxisome | 1.1.1.35, 1.1.1.211 | ACAA1 and EHHADH and HSD17B4 | 12054595, 12054595
MAR01301 | 16e-18-oxo-18-CoA-dinor-LTE4 + CoA + H2O => acetyl-CoA + 5 H+ + omega-COOH-tetranor-LTE3-CoA | peroxisome | 2.3.1.16 | ACAA1 and MYO5B | -
MAR01303 | 3 H+ + O2 + omega-COOH-tetranor-LTE3-CoA => (13E)-tetranor-16-oxo-16-CoA-LTE4 + H2O2 | peroxisome | 1.3.3.6 | ACOX3 or ACOX1 | -
MAR01304 | (13E)-tetranor-16-oxo-16-CoA-LTE4 + H2O => (13E)-tetranor-16-carboxy-LTE4 + CoA + H+ | peroxisome | 3.1.2.2 | ACOT7 or ACOT2 or BAAT or ACOT4 or ACOT1 or ACOT6 | 11673457

Subsystem: Leukotriene metabolism